Chloroalkane and chloroalkene degradation in Enterococcus faecalis R712
Subsystem of 699186.6 (emmamglass/PATHGENN), a genome-scale metabolic model of Enterococcus faecalis R712. It holds 7 reactions and 7 genes.
The model file names no subsystems; reactions are grouped by the subsystem or pathway that their identifiers have in BiGG, VMH, KEGG or MetaCyc, so a group may be only a fragment of its pathway.
The model names genes by KEGG entries, such as efi:OG1RF_10198. These are probably homologs, not this organism's own genes.

- 2-Chloroethanal + H2O + NAD <-> Chloroacetic acid + NADH + 2 H+ in the cytosol. Chloroacetaldehyde:NAD+ oxidoreductase (EC 1.2.1.-, 1.2.1.3), encoded by efi:OG1RF_10198.
- Ethyne + H2O + ATP + H+ + Reducedferredoxin <-> Ethylene + ADP + Phosphate + Oxidizedferredoxin in the cytosol. Reduced Ferredoxin:Acetylene Oxidoreductase (Atp-Hydrolysing) (EC 1.18.6.1), encoded by mig:Metig_1419.
- cis-1,3-Dichloropropene + H2O <-> H+ + Cl- + cis-3-Chloro-2-propene-1-ol in the cytosol. cis-1,3-Dichloropropene chlorohydrolase (EC 3.8.1.5), encoded by dia:Dtpsy_1592.
- Dutch liquid + H2O <-> 2-Chloroethanol + H+ + Cl- in the cytosol. 1,2-Dichloroethane halidohydrolase (EC 3.8.1.5), encoded by dia:Dtpsy_1592.
- trans-1,3-Dichloropropene + H2O <-> trans-3-Chloro-2-propene-1-ol + H+ + Cl- in the cytosol. trans-1,3-Dichloropropene chlorohydrolase (EC 3.8.1.5), encoded by dia:Dtpsy_1592.
- cis-3-Chloro-2-propene-1-ol + NAD <-> cis-3-Chloroallyl aldehyde + NADH + H+ in the cytosol. cis-3-Chloro-2-propene-1-ol:NAD+ oxidoreductase (EC 1.1.1.1), encoded by efl:EF62_1273 or efa:EF1826 or btw:BF38_4662 or ene:ENT_01630.
- H2O + cis-3-Chloroallyl aldehyde -> cis-3-Chloroacrylic acid + 3 H+ in the cytosol. rxn06890 (EC 1.2.1.3), encoded by efi:OG1RF_10198.